Glycerophospholipid metabolism in Veillonella parvula Te3, DSM 2008
Subsystem of AGORA 1.03 Veillonella parvula Te3, DSM 2008, a genome-scale metabolic model of Veillonella parvula Te3, DSM 2008. It holds 99 reactions and 10 genes.

- 14-methyl-hexa-decanoyl-ACP + CoA <=> acyl carrier protein + fa12coa,Anteiso-C17:0 CoA Anteisoheptadecanoyl-CoA in the cytosol. 14-methyl-hexa-decanoyl-ACP[acyl-carrier-protein] transferase, encoded by 479436.15.peg.696.
- 2-methylbutanoyl-CoA(4-) + acyl carrier protein <=> 2-methylbutanoyl-ACP,2-methylbutyryl-ACP + CoA in the cytosol. 2-methylbutanoyl-CoA[acyl-carrier-protein] transferase, encoded by 479436.15.peg.696.
- 12-methyl-tetra-decanoyl-ACP + CoA <=> acyl carrier protein + fa4coa,Anteiso-C15:0 CoA Anteisopentadecanoyl-CoA in the cytosol. 12-methyl-tetra-decanoyl-ACP[acyl-carrier-protein] transferase, encoded by 479436.15.peg.696.
- acyl carrier protein + isobutyryl-CoA(4-) <=> 2-methylpropionyl-ACP,isobutyryl-ACP + CoA in the cytosol. 2-methylpropionyl-CoA[acyl-carrier-protein] transferase, encoded by 479436.15.peg.696.
- 14-methyl-pentadecanoyl-ACP + CoA <=> acyl carrier protein + fa6coa,Iso-C16:0 CoA Isohexadecanoyl-CoA in the cytosol. 14-methyl-pentadecanoyl-ACP[acyl-carrier-protein] transferase, encoded by 479436.15.peg.696.
- 15-methyl-hexa-decanoyl-ACP + CoA <=> acyl carrier protein + fa11coa, Iso-C17:0 CoA Isoheptadecanoyl-CoA in the cytosol. 15-methyl-hexa-decanoyl-ACP[acyl-carrier-protein] transferase, encoded by 479436.15.peg.696.
- 13-methyl-tetra-decanoyl-ACP + CoA <=> acyl carrier protein + fa3coa,Iso-C15:0 CoA Isopentadecanoyl-CoA in the cytosol. 13-methyl-tetra-decanoyl-ACP[acyl-carrier-protein] transferase, encoded by 479436.15.peg.696.
- 12-methyl-tridecanoyl-ACP + CoA <=> acyl carrier protein + fa1coa,Iso-C14:0 CoA Isotetradecanoyl-CoA in the cytosol. 12-methyl-tridecanoyl-ACP[acyl-carrier-protein] transferase, encoded by 479436.15.peg.696.
- acyl carrier protein + Isovaleryl-CoA <=> 3-methylbutanoyl-ACP,isovaleryl-ACP + CoA in the cytosol. 3-methylbutanoyl-CoA[acyl-carrier-protein] transferase, encoded by 479436.15.peg.696.
- CoA + Palmitoyl-ACP (n-C16:0ACP) <=> acyl carrier protein + Palmitoyl-CoA (n-C16:0CoA) in the cytosol. hexadecanoyl-ACP[acyl-carrier-protein] transferase, encoded by 479436.15.peg.696.
- CoA + Octadecanoyl-ACP (n-C18:0ACP) <=> acyl carrier protein + Stearoyl-CoA (n-C18:0CoA) in the cytosol. stearyl-ACP[acyl-carrier-protein] transferase, encoded by 479436.15.peg.696.
- CoA + Myristoyl-ACP (n-C14:0ACP) <=> acyl carrier protein + Tetradecanoyl-CoA (n-C14:0CoA) in the cytosol. tetradecanoyl-ACP[acyl-carrier-protein] transferase, encoded by 479436.15.peg.696.
- 1-tetradecanoyl-sn-glycerol 3-phosphate + Tetradecanoyl-CoA (n-C14:0CoA) => CoA + 1,2-ditetradecanoyl-sn-glycerol 3-phosphate in the cytosol. myristoyl-1-acylglycerol-3-phosphate O-acyltransferase, encoded by 479436.15.peg.823.
- CTP + H+ + 1,2-ditetradecanoyl-sn-glycerol 3-phosphate => CDP-1,2-ditetradecanoylglycerol + Diphosphate in the cytosol. CDP-diacylglycerol synthetase (n-C14:0) (EC 2.7.7.41), encoded by 479436.15.peg.855.
- CDP-1,2-ditetradecanoylglycerol + L-serine => CMP + H+ + phosphatidylserine (ditetradecanoyl, n-C14:0) in the cytosol. Phosphatidylserine syntase (n-C14:0), encoded by 479436.15.peg.1043.
- H+ + phosphatidylserine (ditetradecanoyl, n-C14:0) => CO2 + phosphatidylethanolamine (ditetradecanoyl, n-C14:0) in the cytosol. Phosphatidylserine decarboxylase (n-C14:0), encoded by 479436.15.peg.1044.
- 1-octadecanoyl-sn-glycerol 3-phosphate + Stearoyl-CoA (n-C18:0CoA) => CoA + 1,2-dioctadecanoyl-sn-glycerol 3-phosphate in the cytosol. stearoyl-1-acylglycerol-3-phosphate O-acyltransferase, encoded by 479436.15.peg.823.
- CTP + H+ + 1,2-dioctadecanoyl-sn-glycerol 3-phosphate => CDP-1,2-dioctadecanoylglycerol + Diphosphate in the cytosol. CDP-diacylglycerol synthetase (n-C18:0) (EC 2.7.7.41), encoded by 479436.15.peg.855.
- CDP-1,2-dioctadecanoylglycerol + Glycerol 3-phosphate => CMP + H+ + Phosphatidylglycerophosphate (dioctadecanoyl, n-C18:0) in the cytosol. Phosphatidylglycerol synthase (n-C18:0) (EC 2.7.8.5), no gene assigned.
- H2O + Phosphatidylglycerophosphate (dioctadecanoyl, n-C18:0) => Phosphatidylglycerol (dioctadecanoyl, n-C18:0) + phosphate in the cytosol. phosphatidylglycerol phosphate phosphatase (n-C18:0) (EC 3.1.3.27), no gene assigned.
- 2 Phosphatidylglycerol (dioctadecanoyl, n-C18:0) <=> cardiolipin (tetraoctadecanoyl, n-C18:0) + Glycerol in the cytosol. stearoyl-cardiolipin synthase, no gene assigned.
- 2 Phosphatidylglycerol (14-methyl-hexadecanoyl, anteiso-C17) <=> cardiolipin (14-methyl-hexadecanoyl, anteiso-C17) + Glycerol in the cytosol. anteisoheptadecanoyl-cardiolipin synthase, no gene assigned.
- 2 Phosphatidylglycerol (15-methyl-hexadecanoyl, iso-C17) <=> cardiolipin (15-methyl-hexadecanoyl, iso-C17) + Glycerol in the cytosol. isoheptadecanoyl-cardiolipin synthase, no gene assigned.
- Glycerol + NAD+ => glycerone + H+ + NADH in the cytosol. Glycerol dehydrogenase (EC 1.1.1.6), encoded by 479436.15.peg.1580.
- CDP-1,2-dioctadecanoylglycerol + L-serine => CMP + H+ + phosphatidylserine (dioctadecanoyl, n-C18:0) in the cytosol. Phosphatidylserine syntase (n-C18:0) (EC 2.7.8.8), encoded by 479436.15.peg.1043.
- H+ + phosphatidylserine (dioctadecanoyl, n-C18:0) => CO2 + phosphatidylethanolamine (dioctadecanoyl, n-C18:0) in the cytosol. Phosphatidylserine decarboxylase (n-C18:0) (EC 4.1.1.65), encoded by 479436.15.peg.1044.
- H2O + 1,2-dioctadecanoyl-sn-glycerol 3-phosphate => 1,2-Diacyl-sn-glycerol (dioctadecanoyl, n-C18:0) + phosphate in the cytosol. Phosphatidate phosphatase (n-C18:0), no gene assigned.
- 1-hexadecanoyl-sn-glycerol 3-phosphate + Palmitoyl-CoA (n-C16:0CoA) => CoA + 1,2-dihexadecanoyl-sn-glycerol 3-phosphate in the cytosol. palmitoyl-1-acylglycerol-3-phosphate O-acyltransferase, encoded by 479436.15.peg.823.
- CTP + H+ + 1,2-dihexadecanoyl-sn-glycerol 3-phosphate => CDP-1,2-dihexadecanoylglycerol + Diphosphate in the cytosol. CDP-diacylglycerol synthetase (n-C16:0) (EC 2.7.7.41), encoded by 479436.15.peg.855.
- CDP-1,2-dihexadecanoylglycerol + L-serine => CMP + H+ + phosphatidylserine (dihexadecanoyl, n-C16:0) in the cytosol. Phosphatidylserine syntase (n-C16:0) (EC 2.7.8.8), encoded by 479436.15.peg.1043.
- H+ + phosphatidylserine (dihexadecanoyl, n-C16:0) => CO2 + phosphatidylethanolamine (dihexadecanoyl, n-C16:0) in the cytosol. Phosphatidylserine decarboxylase (n-C16:0) (EC 4.1.1.65), encoded by 479436.15.peg.1044.
- 1-isotetradecanoyl-sn-glycerol 3-phosphate (12-methyl-tridecanoyl, iso-C14) + fa1coa,Iso-C14:0 CoA Isotetradecanoyl-CoA => CoA + H+ + 1,2-diisotetradecanoyl-sn-glycerol 3-phosphate (12-methyl-tridecanoyl, iso-C14) in the cytosol. isotetradecanoyl-1-acylglycerol-3-phosphate O-acyltransferase, encoded by 479436.15.peg.823.
- CTP + H+ + 1,2-diisotetradecanoyl-sn-glycerol 3-phosphate (12-methyl-tridecanoyl, iso-C14) => CDP-1,2-diisotetradecanoylglycerol (12-methyl-tridecanoyl, iso-C14) + Diphosphate in the cytosol. isotetradecanoyl-phosphatidate cytidylyltransferase, encoded by 479436.15.peg.855.
- CDP-1,2-diisotetradecanoylglycerol (12-methyl-tridecanoyl, iso-C14) + L-serine => CMP + H+ + Phosphatidylserine (12-methyl-tridecanoyl, iso-C14) in the cytosol. isotetradecanoyl-CDPdiacylglycerol-serine O-phosphatidyltransferase, encoded by 479436.15.peg.1043.
- H+ + Phosphatidylserine (12-methyl-tridecanoyl, iso-C14) => CO2 + Phosphatidylethanolamine (12-methyl-tridecanoyl, iso-C14) in the cytosol. isotetradecanoyl-phosphatidylserine decarboxylase, encoded by 479436.15.peg.1044.
- Glycerol 3-phosphate + H+ + fa1coa,Iso-C14:0 CoA Isotetradecanoyl-CoA => 1-isotetradecanoyl-sn-glycerol 3-phosphate (12-methyl-tridecanoyl, iso-C14) + CoA in the cytosol. isotetradecanoyl-glycerol-3-phosphate O-acyltransferase, encoded by 479436.15.peg.826 and 479436.15.peg.693.
- 1-isopentadecanoyl-sn-glycerol 3-phosphate (13-methyl-tetradecanoyl, iso-C15) + fa3coa,Iso-C15:0 CoA Isopentadecanoyl-CoA => CoA + H+ + 1,2-diisopentadecanoyl-sn-glycerol 3-phosphate (13-methyl-tetradecanoyl, iso-C15) in the cytosol. isopentadecanoyl-1-acylglycerol-3-phosphate O-acyltransferase, encoded by 479436.15.peg.823.
- CTP + H+ + 1,2-diisopentadecanoyl-sn-glycerol 3-phosphate (13-methyl-tetradecanoyl, iso-C15) => CDP-1,2-diisopentadecanoylglycerol (13-methyl-tetradecanoyl, iso-C15) + Diphosphate in the cytosol. isopentadecanoyl-phosphatidate cytidylyltransferase, encoded by 479436.15.peg.855.
- CDP-1,2-diisopentadecanoylglycerol (13-methyl-tetradecanoyl, iso-C15) + L-serine => CMP + H+ + Phosphatidylserine (13-methyl-tetradecanoyl, iso-C15) in the cytosol. isopentadecanoyl-CDPdiacylglycerol-serine O-phosphatidyltransferase, encoded by 479436.15.peg.1043.
- H+ + Phosphatidylserine (13-methyl-tetradecanoyl, iso-C15) => CO2 + Phosphatidylethanolamine (13-methyl-tetradecanoyl, iso-C15) in the cytosol. isopentadecanoyl-phosphatidylserine decarboxylase, encoded by 479436.15.peg.1044.
- Glycerol 3-phosphate + H+ + fa3coa,Iso-C15:0 CoA Isopentadecanoyl-CoA => 1-isopentadecanoyl-sn-glycerol 3-phosphate (13-methyl-tetradecanoyl, iso-C15) + CoA in the cytosol. isopentadecanoyl-glycerol-3-phosphate O-acyltransferase, encoded by 479436.15.peg.826 and 479436.15.peg.693.
- 1-isoheptadecanoyl-sn-glycerol 3-phosphate (15-methyl-hexadecanoyl, iso-C17) + fa11coa, Iso-C17:0 CoA Isoheptadecanoyl-CoA => CoA + 1,2-diisoheptadecanoyl-sn-glycerol 3-phosphate (15-methyl-hexadecanoyl, iso-C17) in the cytosol. isoheptadecanoyl-1-acylglycerol-3-phosphate O-acyltransferase, encoded by 479436.15.peg.823.
- CTP + H+ + 1,2-diisoheptadecanoyl-sn-glycerol 3-phosphate (15-methyl-hexadecanoyl, iso-C17) => CDP-1,2-diisoheptadecanoylglycerol (15-methyl-hexadecanoyl, iso-C17) + Diphosphate in the cytosol. isoheptadecanoyl-phosphatidate cytidylyltransferase, encoded by 479436.15.peg.855.
- CDP-1,2-diisoheptadecanoylglycerol (15-methyl-hexadecanoyl, iso-C17) + Glycerol 3-phosphate => CMP + H+ + Phosphatidylglycerophosphate (15-methyl-hexadecanoyl, iso-C17) in the cytosol. isoheptadecanoyl-CDPdiacylglycerolsn-glycerol-3-phosphate 3-phosphatidyltransferase, no gene assigned.
- H2O + Phosphatidylglycerophosphate (15-methyl-hexadecanoyl, iso-C17) => Phosphatidylglycerol (15-methyl-hexadecanoyl, iso-C17) + phosphate in the cytosol. isoheptadecanoyl-Phosphatidylglycerophosphate phosphohydrolase, no gene assigned.
- CDP-1,2-diisoheptadecanoylglycerol (15-methyl-hexadecanoyl, iso-C17) + L-serine => CMP + H+ + Phosphatidylserine (15-methyl-hexadecanoyl, iso-C17) in the cytosol. isoheptadecanoyl-CDPdiacylglycerol-serine O-phosphatidyltransferase, encoded by 479436.15.peg.1043.
- H+ + Phosphatidylserine (15-methyl-hexadecanoyl, iso-C17) => CO2 + Phosphatidylethanolamine (15-methyl-hexadecanoyl, iso-C17) in the cytosol. isoheptadecanoyl-phosphatidylserine decarboxylase, encoded by 479436.15.peg.1044.
- H2O + 1,2-diisoheptadecanoyl-sn-glycerol 3-phosphate (15-methyl-hexadecanoyl, iso-C17) => 1,2-Diisoheptadecanoyl-sn-glycerol + phosphate in the cytosol. isoheptadecanoyl-phosphatidic acid phosphatase, no gene assigned.
- Glycerol 3-phosphate + fa11coa, Iso-C17:0 CoA Isoheptadecanoyl-CoA => 1-isoheptadecanoyl-sn-glycerol 3-phosphate (15-methyl-hexadecanoyl, iso-C17) + CoA in the cytosol. isoheptadecanoyl-glycerol-3-phosphate O-acyltransferase, encoded by 479436.15.peg.826 and 479436.15.peg.693.
- 1-isohexadecanoyl-sn-glycerol 3-phosphate (14-methyl-pentadecanoyl, iso-C16) + fa6coa,Iso-C16:0 CoA Isohexadecanoyl-CoA => CoA + H+ + 1,2-diisohexadecanoyl-sn-glycerol 3-phosphate (14-methyl-pentadecanoyl, iso-C16) in the cytosol. isohexadecanoyl-1-acylglycerol-3-phosphate O-acyltransferase, encoded by 479436.15.peg.823.
- CTP + H+ + 1,2-diisohexadecanoyl-sn-glycerol 3-phosphate (14-methyl-pentadecanoyl, iso-C16) => CDP-1,2-diisohexadecanoylglycerol (14-methyl-pentadecanoyl, iso-C16) + Diphosphate in the cytosol. isohexadecanoyl-phosphatidate cytidylyltransferase, encoded by 479436.15.peg.855.
- CDP-1,2-diisohexadecanoylglycerol (14-methyl-pentadecanoyl, iso-C16) + L-serine => CMP + H+ + Phosphatidylserine (14-methyl-pentadecanoyl, iso-C16) in the cytosol. isohexadecanoyl-CDPdiacylglycerol-serine O-phosphatidyltransferase, encoded by 479436.15.peg.1043.
- H+ + Phosphatidylserine (14-methyl-pentadecanoyl, iso-C16) => CO2 + Phosphatidylethanolamine (14-methyl-pentadecanoyl, iso-C16) in the cytosol. isohexadecanoyl-phosphatidylserine decarboxylase, encoded by 479436.15.peg.1044.
- Glycerol 3-phosphate + H+ + fa6coa,Iso-C16:0 CoA Isohexadecanoyl-CoA => 1-isohexadecanoyl-sn-glycerol 3-phosphate (14-methyl-pentadecanoyl, iso-C16) + CoA in the cytosol. isohexadecanoyl-glycerol-3-phosphate O-acyltransferase, encoded by 479436.15.peg.826 and 479436.15.peg.693.
- 1-anteisopentadecanoyl-sn-glycerol 3-phosphate (12-methyl-tetradecanoyl, anteiso-C15) + fa4coa,Anteiso-C15:0 CoA Anteisopentadecanoyl-CoA => CoA + H+ + 1,2-dianteisopentadecanoyl-sn-glycerol 3-phosphate (12-methyl-tetradecanoyl, anteiso-C15) in the cytosol. anteisopentadecanoyl-1-acylglycerol-3-phosphate O-acyltransferase, encoded by 479436.15.peg.823.
- CTP + H+ + 1,2-dianteisopentadecanoyl-sn-glycerol 3-phosphate (12-methyl-tetradecanoyl, anteiso-C15) => CDP-1,2-dianteisopentadecanoylglycerol (12-methyl-tetradecanoyl, anteiso-C15) + Diphosphate in the cytosol. anteisopentadecanoyl-phosphatidate cytidylyltransferase, encoded by 479436.15.peg.855.
- CDP-1,2-dianteisopentadecanoylglycerol (12-methyl-tetradecanoyl, anteiso-C15) + L-serine => CMP + H+ + Phosphatidylserine (12-methyl-tetradecanoyl, anteiso-C15) in the cytosol. anteisopentadecanoyl-CDPdiacylglycerol-serine O-phosphatidyltransferase, encoded by 479436.15.peg.1043.
- H+ + Phosphatidylserine (12-methyl-tetradecanoyl, anteiso-C15) => CO2 + Phosphatidylethanolamine (12-methyl-tetradecanoyl, anteiso-C15) in the cytosol. anteisopentadecanoyl-phosphatidylserine decarboxylase, encoded by 479436.15.peg.1044.
- fa4coa,Anteiso-C15:0 CoA Anteisopentadecanoyl-CoA + Glycerol 3-phosphate + H+ => 1-anteisopentadecanoyl-sn-glycerol 3-phosphate (12-methyl-tetradecanoyl, anteiso-C15) + CoA in the cytosol. anteisopentadecanoyl-glycerol-3-phosphate O-acyltransferase, encoded by 479436.15.peg.826 and 479436.15.peg.693.
- 1-anteisoheptadecanoyl-sn-glycerol 3-phosphate (14-methyl-hexadecanoyl, anteiso-C17) + fa12coa,Anteiso-C17:0 CoA Anteisoheptadecanoyl-CoA => CoA + 1,2-dianteisoheptadecanoyl-sn-glycerol 3-phosphate (14-methyl-hexadecanoyl, anteiso-C17) in the cytosol. anteisoheptadecanoyl-1-acylglycerol-3-phosphate O-acyltransferase, encoded by 479436.15.peg.823.
- CTP + H+ + 1,2-dianteisoheptadecanoyl-sn-glycerol 3-phosphate (14-methyl-hexadecanoyl, anteiso-C17) => CDP-1,2-dianteisoheptadecanoylglycerol (14-methyl-hexadecanoyl, anteiso-C17) + Diphosphate in the cytosol. anteisoheptadecanoyl-phosphatidate cytidylyltransferase, encoded by 479436.15.peg.855.
- CDP-1,2-dianteisoheptadecanoylglycerol (14-methyl-hexadecanoyl, anteiso-C17) + Glycerol 3-phosphate => CMP + H+ + Phosphatidylglycerophosphate (14-methyl-hexadecanoyl, anteiso-C17) in the cytosol. anteisoheptadecanoyl-CDPdiacylglycerolsn-glycerol-3-phosphate 3-phosphatidyltransferase, no gene assigned.
- H2O + Phosphatidylglycerophosphate (14-methyl-hexadecanoyl, anteiso-C17) => Phosphatidylglycerol (14-methyl-hexadecanoyl, anteiso-C17) + phosphate in the cytosol. anteisoheptadecanoyl-Phosphatidylglycerophosphate phosphohydrolase, no gene assigned.
- CDP-1,2-dianteisoheptadecanoylglycerol (14-methyl-hexadecanoyl, anteiso-C17) + L-serine => CMP + H+ + Phosphatidylserine (14-methyl-hexadecanoyl, anteiso-C17) in the cytosol. anteisoheptadecanoyl-CDPdiacylglycerol-serine O-phosphatidyltransferase, encoded by 479436.15.peg.1043.
- H+ + Phosphatidylserine (14-methyl-hexadecanoyl, anteiso-C17) => CO2 + Phosphatidylethanolamine (14-methyl-hexadecanoyl, anteiso-C17) in the cytosol. anteisoheptadecanoyl-phosphatidylserine decarboxylase, encoded by 479436.15.peg.1044.
- H2O + 1,2-dianteisoheptadecanoyl-sn-glycerol 3-phosphate (14-methyl-hexadecanoyl, anteiso-C17) => 1,2-Dianteisoheptadecanoyl-sn-glycerol + phosphate in the cytosol. anteisoheptadecanoyl-phosphatidic acid phosphatase, no gene assigned.
- 1,2-Dianteisoheptadecanoyl-sn-glycerol + UDPglucose <=> H+ + Monoglucosyl-1,2 dianteisoheptadecanoylglycerol + UDP in the cytosol. anteisoheptadecanoyl-UDP-glucosyltransferase (monoglucosyl), no gene assigned.
- Monoglucosyl-1,2 dianteisoheptadecanoylglycerol + UDPglucose <=> Diglucosyl-1,2 dianteisoheptadecanoylglycerol + H+ + UDP in the cytosol. anteisoheptadecanoyl-UDP-glucosyltransferase (diglucosyl), no gene assigned.
- fa12coa,Anteiso-C17:0 CoA Anteisoheptadecanoyl-CoA + Glycerol 3-phosphate => 1-anteisoheptadecanoyl-sn-glycerol 3-phosphate (14-methyl-hexadecanoyl, anteiso-C17) + CoA in the cytosol. anteisoheptadecanoyl-glycerol-3-phosphate O-acyltransferase, encoded by 479436.15.peg.826 and 479436.15.peg.693.
- ATP + CoA + Pimelate => AMP + Pimeloyl-CoA + Diphosphate in the cytosol. 6-carboxyhexanoate-CoA ligase (EC 6.2.1.14), encoded by 479436.15.peg.998.
- Dodecanoyl-ACP (n-C12:0ACP) + Glycerol 3-phosphate => 1-acyl-sn-glycerol 3-phosphate(2-) + acyl carrier protein in the cytosol. glycerol-3-phosphate acyltransferase (C12:0) (EC 2.3.1.15), encoded by 479436.15.peg.826 and 479436.15.peg.693.
- 1-acyl-sn-glycerol 3-phosphate(2-) + Dodecanoyl-ACP (n-C12:0ACP) => acyl carrier protein + 1,2-didodecanoyl-sn-glycerol 3-phosphate in the cytosol. 1-tetradecanoyl-sn-glycerol 3-phosphate O-acyltransferase (n-C12:0) (EC 2.3.1.51), encoded by 479436.15.peg.823.
- CTP + H+ + 1,2-didodecanoyl-sn-glycerol 3-phosphate => CDP-1,2-didodecanoylglycerol + Diphosphate in the cytosol. CDP-diacylglycerol synthetase (n-C12:0) (EC 2.7.7.41), encoded by 479436.15.peg.855.
- CDP-1,2-didodecanoylglycerol + L-serine => CMP + H+ + phosphatidylserine (didodecanoyl, n-C12:0) in the cytosol. Phosphatidylserine syntase (n-C12:0) (EC 2.7.8.8), encoded by 479436.15.peg.1043.
- H+ + phosphatidylserine (didodecanoyl, n-C12:0) => CO2 + phosphatidylethanolamine (didodecanoyl, n-C12:0) in the cytosol. Phosphatidylserine decarboxylase (n-C12:0) (EC 4.1.1.65), encoded by 479436.15.peg.1044.
- Glycerol 3-phosphate + Myristoyl-ACP (n-C14:0ACP) => 1-tetradecanoyl-sn-glycerol 3-phosphate + acyl carrier protein in the cytosol. glycerol-3-phosphate acyltransferase (C14:0) (EC 2.3.1.15), encoded by 479436.15.peg.826 and 479436.15.peg.693.
- 1-tetradecanoyl-sn-glycerol 3-phosphate + Myristoyl-ACP (n-C14:0ACP) => acyl carrier protein + 1,2-ditetradecanoyl-sn-glycerol 3-phosphate in the cytosol. 1-tetradecanoyl-sn-glycerol 3-phosphate O-acyltransferase (n-C14:0) (EC 2.3.1.51), encoded by 479436.15.peg.823.
- Glycerol 3-phosphate + cis-tetradec-7-enoyl-[acyl-carrier protein] (n-C14:1) => 1-tetradec-7-enoyl-sn-glycerol 3-phosphate + acyl carrier protein in the cytosol. glycerol-3-phosphate acyltransferase (C14:1) (EC 2.3.1.15), encoded by 479436.15.peg.826 and 479436.15.peg.693.
- 1-tetradec-7-enoyl-sn-glycerol 3-phosphate + cis-tetradec-7-enoyl-[acyl-carrier protein] (n-C14:1) => acyl carrier protein + 1,2-ditetradec-7-enoyl-sn-glycerol 3-phosphate in the cytosol. 1-tetradec-7-enoyl-sn-glycerol 3-phosphate O-acyltransferase (n-C14:1) (EC 2.3.1.51), encoded by 479436.15.peg.823.
- CTP + H+ + 1,2-ditetradec-7-enoyl-sn-glycerol 3-phosphate => CDP-1,2-ditetradec-7-enoylglycerol + Diphosphate in the cytosol. CDP-diacylglycerol synthetase (n-C14:1) (EC 2.7.7.41), encoded by 479436.15.peg.855.
- CDP-1,2-ditetradec-7-enoylglycerol + L-serine => CMP + H+ + phosphatidylserine (ditetradec-7-enoyl, n-C14:1) in the cytosol. Phosphatidylserine syntase (n-C14:1), encoded by 479436.15.peg.1043.
- H+ + phosphatidylserine (ditetradec-7-enoyl, n-C14:1) => CO2 + phosphatidylethanolamine (ditetradec-7-enoyl, n-C14:1) in the cytosol. Phosphatidylserine decarboxylase (n-C14:1), encoded by 479436.15.peg.1044.
- Glycerol 3-phosphate + Palmitoyl-ACP (n-C16:0ACP) => 1-hexadecanoyl-sn-glycerol 3-phosphate + acyl carrier protein in the cytosol. glycerol-3-phosphate acyltransferase (C16:0) (EC 2.3.1.15), encoded by 479436.15.peg.826 and 479436.15.peg.693.
- 1-hexadecanoyl-sn-glycerol 3-phosphate + Palmitoyl-ACP (n-C16:0ACP) => acyl carrier protein + 1,2-dihexadecanoyl-sn-glycerol 3-phosphate in the cytosol. 1-hexadecanoyl-sn-glycerol 3-phosphate O-acyltransferase (n-C16:0) (EC 2.3.1.51), encoded by 479436.15.peg.823.
- Glycerol 3-phosphate + cis-hexadec-9-enoyl-[acyl-carrier protein] (n-C16:1) => 1-hexadec-9-enoyl-sn-glycerol 3-phosphate + acyl carrier protein in the cytosol. glycerol-3-phosphate acyltransferase (C16:1) (EC 2.3.1.15), encoded by 479436.15.peg.826 and 479436.15.peg.693.
- 1-hexadec-9-enoyl-sn-glycerol 3-phosphate + cis-hexadec-9-enoyl-[acyl-carrier protein] (n-C16:1) => acyl carrier protein + 1,2-dihexadec-9-enoyl-sn-glycerol 3-phosphate in the cytosol. 1-hexadec-7-enoyl-sn-glycerol 3-phosphate O-acyltransferase (n-C16:1) (EC 2.3.1.51), encoded by 479436.15.peg.823.
- CTP + H+ + 1,2-dihexadec-9-enoyl-sn-glycerol 3-phosphate => CDP-1,2-dihexadec-9-enoylglycerol + Diphosphate in the cytosol. CDP-diacylglycerol synthetase (n-C16:1) (EC 2.7.7.41), encoded by 479436.15.peg.855.
- CDP-1,2-dihexadec-9-enoylglycerol + L-serine => CMP + H+ + phosphatidylserine (dihexadec-9-enoyl, n-C16:1) in the cytosol. Phosphatidylserine syntase (n-C16:1) (EC 2.7.8.8), encoded by 479436.15.peg.1043.
- H+ + phosphatidylserine (dihexadec-9-enoyl, n-C16:1) => CO2 + phosphatidylethanolamine (dihexadec-9enoyl, n-C16:1) in the cytosol. Phosphatidylserine decarboxylase (n-C16:1) (EC 4.1.1.65), encoded by 479436.15.peg.1044.
- Glycerol 3-phosphate + Octadecanoyl-ACP (n-C18:0ACP) => 1-octadecanoyl-sn-glycerol 3-phosphate + acyl carrier protein in the cytosol. glycerol-3-phosphate acyltransferase (C18:0) (EC 2.3.1.15), encoded by 479436.15.peg.826 and 479436.15.peg.693.
- 1-octadecanoyl-sn-glycerol 3-phosphate + Octadecanoyl-ACP (n-C18:0ACP) => acyl carrier protein + 1,2-dioctadecanoyl-sn-glycerol 3-phosphate in the cytosol. 1-octadecanoyl-sn-glycerol 3-phosphate O-acyltransferase (n-C18:0) (EC 2.3.1.51), encoded by 479436.15.peg.823.
- Glycerol 3-phosphate + cis-octadec-11-enoyl-[acyl-carrier protein] (n-C18:1) => 1-octadec-11-enoyl-sn-glycerol 3-phosphate + acyl carrier protein in the cytosol. glycerol-3-phosphate acyltransferase (C18:1) (EC 2.3.1.15), encoded by 479436.15.peg.826 and 479436.15.peg.693.
- 1-octadec-11-enoyl-sn-glycerol 3-phosphate + cis-octadec-11-enoyl-[acyl-carrier protein] (n-C18:1) => acyl carrier protein + 1,2-dioctadec-11-enoyl-sn-glycerol 3-phosphate in the cytosol. 1-octadec-7-enoyl-sn-glycerol 3-phosphate O-acyltransferase (n-C18:1) (EC 2.3.1.51), encoded by 479436.15.peg.823.
- CTP + H+ + 1,2-dioctadec-11-enoyl-sn-glycerol 3-phosphate => CDP-1,2-dioctadec-11-enoylglycerol + Diphosphate in the cytosol. CDP-diacylglycerol synthetase (n-C18:1) (EC 2.7.7.41), encoded by 479436.15.peg.855.
- CDP-1,2-dioctadec-11-enoylglycerol + L-serine => CMP + H+ + phosphatidylserine (dioctadec-11-enoyl, n-C18:1) in the cytosol. Phosphatidylserine syntase (n-C18:1) (EC 2.7.8.8), encoded by 479436.15.peg.1043.
- H+ + phosphatidylserine (dioctadec-11-enoyl, n-C18:1) => CO2 + phosphatidylethanolamine (dioctadec-11-enoyl, n-C18:1) in the cytosol. Phosphatidylserine decarboxylase (n-C18:1) (EC 4.1.1.65), encoded by 479436.15.peg.1044.
- CTP + Glycerol 3-phosphate + H+ => CDPglycerol + Diphosphate in the cytosol. glycerol-3-phosphate cytidylyltransferase (EC 2.7.7.39), no gene assigned.
- Glycerol 3-phosphate + NAD+ <=> Dihydroxyacetone phosphate + H+ + NADH in the cytosol. Glycerol-3-Phosphate Dehydrogenase (NAD) (EC 1.1.1.8, 1.1.1.94), encoded by 479436.15.peg.827.
- Glycerol 3-phosphate + NADP+ <=> Dihydroxyacetone phosphate + H+ + NADPH in the cytosol. glycerol-3-phosphate dehydrogenase (NADP) (EC 1.1.1.94), encoded by 479436.15.peg.827.

Genes: 479436.15.peg.696, 479436.15.peg.823, 479436.15.peg.998, 479436.15.peg.855, 479436.15.peg.826, 479436.15.peg.693, 479436.15.peg.827, 479436.15.peg.1580, 479436.15.peg.1044, 479436.15.peg.1043